Biosynthesis of secondary metabolites - Listeria monocytogenes 08-5578 (serotype 1/2a) (part 2 of 2)
KEGG pathway lmn01110
Organism: Listeria monocytogenes 08-5578 (serotype 1/2a) (Prokaryotes > Bacteria > Bacilli > Listeria)
Genes are placed on KEGG's reference pathway by orthology. The organism may not use every step.

Further reactions
* Acetyl-CoA <=> Malonyl-CoA. ATP + Acetyl-CoA + HCO3- <=> ADP + Orthophosphate + Malonyl-CoA (R00742, EC 6.4.1.2). Catalysed by acetyl-CoA carboxylase, biotin carboxylase subunit: LM5578_1496; acetyl-CoA carboxylase carboxyl transferase subunit alpha: accA (LM5578_1718); acetyl-CoA carboxylase carboxyl transferase subunit beta: accD (LM5578_1719); acetyl-CoA carboxylase biotin carboxyl carrier protein: LM5578_1495.
* Acetate <=> Acetyl-CoA. ATP + Acetate + CoA <=> AMP + Diphosphate + Acetyl-CoA (R00235, EC 6.2.1.1). Catalysed by acetyl-CoA synthetase: LM5578_0140.
* cis-beta-D-Glucosyl-2-hydroxycinnamate <=> cis-2-Hydroxycinnamate. cis-beta-D-Glucosyl-2-hydroxycinnamate + H2O <=> cis-2-Hydroxycinnamate + D-Glucose (R04998, EC 3.2.1.21). Catalysed by beta-glucosidase: LM5578_0078, LM5578_1929; beta-glucosidase: LM5578_0406.
* Malonyl-CoA <=> Dodecanoyl-[acyl-carrier protein]. Malonyl-CoA + Acetyl-CoA <=> Dodecanoyl-[acyl-carrier protein] (R11671). Catalysed by 3-oxoacyl-[acyl-carrier protein] reductase: LM5578_0042, LM5578_1535, LM5578_2009; enoyl-[acyl-carrier protein] reductase I: LM5578_1051; [acyl-carrier-protein] S-malonyltransferase: fabD.
* L-Aspartate <=> Oxaloacetate. L-Aspartate + 2-Oxoglutarate <=> Oxaloacetate + L-Glutamate (R00355, EC 2.6.1.1). Catalysed by aspartate aminotransferase: aspB.
* Phosphoenolpyruvate + Glycerone <=> Pyruvate + Glycerone phosphate (R01012, EC 2.7.1.121). Catalysed by phosphoenolpyruvate---glycerone phosphotransferase subunit DhaK: LM5578_0165, LM5578_0383.
* sn-Glycerol 1-phosphate <=> Heptaprenylglyceryl phosphate. sn-Glycerol 1-phosphate + all-trans-Heptaprenyl diphosphate <=> Heptaprenylglyceryl phosphate + Diphosphate (R12699, EC 2.5.1.-). Catalysed by heptaprenylglyceryl phosphate synthase: LM5578_1960.
* Heptaprenylglycerol <=> Diacetylheptaprenylglycerol. Heptaprenylglycerol + 2 Acetyl-CoA <=> Diacetylheptaprenylglycerol + 2 CoA (R12701, EC 2.3.1.-). Catalysed by heptaprenylglycerol acetyltransferase: LM5578_2675.
* Pyruvate <=> Phosphoenolpyruvate. ATP + Pyruvate <=> ADP + Phosphoenolpyruvate (R00200, EC 2.7.1.40). Catalysed by pyruvate kinase: pykA (LM5578_1716).
* Pyruvate <=> Acetyl-CoA. Pyruvate + CoA + NAD+ <=> Acetyl-CoA + CO2 + NADH + H+ (R00209, EC 1.2.1.104). Catalysed by pyruvate dehydrogenase E1 component subunit alpha: pdhA (LM5578_1135); pyruvate dehydrogenase E1 component subunit beta: pdhB (LM5578_1136); dihydrolipoyl dehydrogenase: pdhD, LM5578_1511; pyruvate dehydrogenase E2 component (dihydrolipoyllysine-residue acetyltransferase): pdhC (LM5578_1137).
* Pyruvate <=> Acetyl-CoA. 2 Reduced ferredoxin + Acetyl-CoA + CO2 + 2 H+ <=> 2 Oxidized ferredoxin + Pyruvate + CoA (R01196, EC 1.2.7.1). Catalysed by pyruvate-ferredoxin/flavodoxin oxidoreductase: nifJ (LM5578_0908).
* L-Tyrosine <=> 3-(4-Hydroxyphenyl)pyruvate. L-Tyrosine + 2-Oxoglutarate <=> 3-(4-Hydroxyphenyl)pyruvate + L-Glutamate (R00734, EC 2.6.1.1, 2.6.1.9). Catalysed by aspartate aminotransferase: aspB; histidinol-phosphate aminotransferase: hisC.
* Dimethylallyl diphosphate <=> tRNA containing 6-isopentenyladenosine. Dimethylallyl diphosphate + tRNA adenine <=> Diphosphate + tRNA containing 6-isopentenyladenosine (R01122, EC 2.5.1.75). Catalysed by tRNA dimethylallyltransferase: miaA (LM5578_1432).
* Dimethylallyl diphosphate <=> 1-Hydroxy-2-methyl-2-butenyl 4-diphosphate. Dimethylallyl diphosphate + 2 Oxidized ferredoxin + H2O <=> 1-Hydroxy-2-methyl-2-butenyl 4-diphosphate + 2 Reduced ferredoxin + 2 H+ (R08210, EC 1.17.7.4). Catalysed by 4-hydroxy-3-methylbut-2-en-1-yl diphosphate reductase: ispH.
* Menaquinone <=> Menaquinol. Menaquinone + H+ + NADH <=> Menaquinol + NAD+ (R02964, EC 1.6.5.2). Catalysed by NAD(P)H dehydrogenase (quinone): LM5578_1991; NAD(P)H dehydrogenase (quinone): LM5578_0470.
* Phylloquinol <=> Phylloquinone. Phylloquinone + NADH + H+ <=> Phylloquinol + NAD+ (R03816, EC 1.6.5.2). Catalysed by NAD(P)H dehydrogenase (quinone): LM5578_1991; NAD(P)H dehydrogenase (quinone): LM5578_0470.
* (S)-2-Acetolactate <=> (R)-Acetoin. (S)-2-Acetolactate <=> (R)-Acetoin + CO2 (R02948, EC 4.1.1.5). Catalysed by acetolactate decarboxylase: LM5578_2194.
* 2-Oxoglutarate <=> Succinyl-CoA. 2-Oxoglutarate + CoA + NAD+ <=> Succinyl-CoA + CO2 + NADH + H+ (R08549, EC 1.2.1.105). Catalysed by dihydrolipoyl dehydrogenase: pdhD, LM5578_1511.
* L-Glutamate <=> 2-Oxoglutarate. 2 L-Glutamate + NADP+ <=> L-Glutamine + 2-Oxoglutarate + NADPH + H+ (R00114, EC 1.4.1.13). Catalysed by glutamate synthase (NADPH) large chain: LM5578_1934; glutamate synthase (NADPH) small chain: gltD (LM5578_1933).
* L-Glutamate <=> L-Glutamyl 5-phosphate. ATP + L-Glutamate <=> ADP + L-Glutamyl 5-phosphate (R00239, EC 2.7.2.11). Catalysed by glutamate 5-kinase: proB (LM5578_1398).
* L-Glutamate <=> N-Acetyl-L-glutamate. Acetyl-CoA + L-Glutamate <=> CoA + N-Acetyl-L-glutamate (R00259, EC 2.3.1.1). Catalysed by glutamate N-acetyltransferase / amino-acid N-acetyltransferase: argJ (LM5578_1737).
* N-Acetyl-L-glutamate <=> N-Acetyl-L-glutamate 5-phosphate. ATP + N-Acetyl-L-glutamate <=> ADP + N-Acetyl-L-glutamate 5-phosphate (R02649, EC 2.7.2.8). Catalysed by acetylglutamate kinase: argB (LM5578_1736).
* Uroporphyrinogen I <=> Coproporphyrinogen I. Uroporphyrinogen I <=> Coproporphyrinogen I + 4 CO2 (R04972, EC 4.1.1.37). Catalysed by uroporphyrinogen decarboxylase: hemE.
* Coproporphyrinogen III <=> Coproporphyrin III. Coproporphyrinogen III + 3 Oxygen <=> Coproporphyrin III + 3 Hydrogen peroxide (R04178, EC 1.3.3.15). Catalysed by protoporphyrinogen/coproporphyrinogen III oxidase: LM5578_0964.
* Heme <=> Heme O. Heme + H2O + trans,trans-Farnesyl diphosphate <=> Heme O + Diphosphate (R07411, EC 2.5.1.141). Catalysed by heme o synthase: ctaB (LM5578_2258).
* Heme O <=> Heme A. Heme O + H2O + 2 Acceptor <=> Heme A + 2 Reduced acceptor (R07412, EC 1.17.99.9). Catalysed by heme a synthase: ctaA (LM5578_2259).
* Heme <=> 5-Oxo-delta-bilirubin. Heme + 5 Reduced acceptor + 4 Oxygen <=> 5-Oxo-delta-bilirubin + Fe2+ + Formaldehyde + 5 Acceptor + 4 H2O (R10468, EC 1.14.99.48). Catalysed by heme oxygenase (staphylobilin-producing): LM5578_0507.
* 3-Phospho-D-glycerate <=> 3-Phospho-D-glyceroyl phosphate. ATP + 3-Phospho-D-glycerate <=> ADP + 3-Phospho-D-glyceroyl phosphate (R01512, EC 2.7.2.3). Catalysed by phosphoglycerate kinase: pgk (LM5578_2653).
* 3-Phospho-D-glycerate <=> 3-Phosphonooxypyruvate. 3-Phospho-D-glycerate + NAD+ <=> 3-Phosphonooxypyruvate + NADH + H+ (R01513, EC 1.1.1.95). Catalysed by D-3-phosphoglycerate dehydrogenase / 2-oxoglutarate reductase: LM5578_0033.
* L-Serine <=> Pyruvate. L-Serine <=> Pyruvate + Ammonia (R00220, EC 4.3.1.17, 4.3.1.19). Catalysed by L-serine dehydratase: LM5578_2014, LM5578_2015; threonine dehydratase: ilvA (LM5578_2193).
* O-Phospho-L-serine <=> 3-Phosphonooxypyruvate. O-Phospho-L-serine + 2-Oxoglutarate <=> 3-Phosphonooxypyruvate + L-Glutamate (R04173, EC 2.6.1.52). Catalysed by phosphoserine aminotransferase: serC (LM5578_0032).
* L-Cystathionine <=> L-Homocysteine. L-Cystathionine + H2O <=> L-Homocysteine + Ammonia + Pyruvate (R01286, EC 4.4.1.13). Catalysed by cysteine-S-conjugate beta-lyase: LM5578_1826; cysteine-S-conjugate beta-lyase: LM5578_2569.
* L-Homocysteine <=> L-Methionine. 5-Methyltetrahydrofolate + L-Homocysteine <=> Tetrahydrofolate + L-Methionine (R00946, EC 2.1.1.13). Catalysed by methionine synthase / methylenetetrahydrofolate reductase (NADH): LM5578_1825.
* 2-(2'-Methylthio)ethylmalic acid <=> 3-(2'-Methylthio)ethylmalic acid (R08620, EC 4.2.1.170). Catalysed by 3-isopropylmalate/(R)-2-methylmalate dehydratase large subunit: leuC.
* 2-Oxo-5-methylthiopentanoic acid <=> Homomethionine. 2-Oxo-5-methylthiopentanoic acid + L-Amino acid <=> Homomethionine + 2-Oxo acid (R08622, EC 2.6.1.-). Catalysed by branched-chain amino acid aminotransferase: LM5578_1060.
* L-Homocysteine <=> L-Methionine. 5-Methyltetrahydropteroyltri-L-glutamate + L-Homocysteine <=> Tetrahydropteroyltri-L-glutamate + L-Methionine (R04405, EC 2.1.1.14). Catalysed by 5-methyltetrahydropteroyltriglutamate--homocysteine methyltransferase: LM5578_1828.
* D-Glycerate <=> 2-Phospho-D-glycerate. D-Glycerate + ATP <=> 2-Phospho-D-glycerate + ADP (R08572, EC 2.7.1.165). Catalysed by glycerate 2-kinase: LM5578_0025, LM5578_0123.
* 2-Phospho-D-glycerate <=> Phosphoenolpyruvate. 2-Phospho-D-glycerate <=> Phosphoenolpyruvate + H2O (R00658, EC 4.2.1.11). Catalysed by enolase 1/2/3: eno (LM5578_2650).
* 2-Phospho-D-glycerate <=> 3-Phospho-D-glycerate (R01518, EC 5.4.2.11, 5.4.2.12). Catalysed by 2,3-bisphosphoglycerate-dependent phosphoglycerate mutase: LM5578_2408; 2,3-bisphosphoglycerate-independent phosphoglycerate mutase: pgm (LM5578_2651).
* Ammonia <=> Carbamoyl phosphate. ATP + Ammonia + HCO3- <=> ADP + Carbamoyl phosphate + H2O (R00150, EC 2.7.2.2). Catalysed by carbamate kinase: LM5578_2977.
* Ammonia <=> L-Glutamine. L-Glutamine + H2O <=> L-Glutamate + Ammonia (R00256, EC 3.5.1.2, 6.3.5.5). Catalysed by carbamoyl-phosphate synthase large subunit: carB; carbamoyl-phosphate synthase small subunit: pyrAa; phosphoribosylformylglycinamidine synthase subunit PurQ / glutaminase: purL (LM5578_1970).
* L-Proline <=> (S)-1-Pyrroline-5-carboxylate. L-Proline + NAD+ <=> (S)-1-Pyrroline-5-carboxylate + NADH + H+ (R01248, EC 1.5.1.2). Catalysed by pyrroline-5-carboxylate reductase: proC (LM5578_0430), LM5578_1528.
* L-Proline <=> (S)-1-Pyrroline-5-carboxylate. L-Proline + NADP+ <=> (S)-1-Pyrroline-5-carboxylate + NADPH + H+ (R01251, EC 1.5.1.2). Catalysed by pyrroline-5-carboxylate reductase: proC, LM5578_1528.
* ATP + Glycerol <=> ADP + sn-Glycerol 3-phosphate (R00847, EC 2.7.1.30). Catalysed by glycerol kinase: LM5578_1116, glpK (LM5578_1683).
* Links Glycerol and Glycerone. Glycerol + NAD+ <=> Glycerone + NADH + H+ (R01034, EC 1.1.1.6). Catalysed by glycerol dehydrogenase: LM5578_0379.
* Phosphatidate <=> CDP-diacylglycerol. CTP + Phosphatidate <=> Diphosphate + CDP-diacylglycerol (R01799, EC 2.7.7.41). Catalysed by phosphatidate cytidylyltransferase: cdsA (LM5578_1455).
* Phosphatidate <=> 1-Acyl-sn-glycerol 3-phosphate. Phosphatidate + CoA <=> 1-Acyl-sn-glycerol 3-phosphate + Acyl-CoA (R02241, EC 2.3.1.51). Catalysed by 1-acyl-sn-glycerol-3-phosphate acyltransferase: LM5578_1794.
* Phosphatidylcholine <=> 1,2-Diacyl-sn-glycerol. Phosphatidylcholine + H2O <=> 1,2-Diacyl-sn-glycerol + Choline phosphate (R01312, EC 3.1.4.3). Catalysed by phospholipase C: plcB (LM5578_2813).
* 1,2-Diacyl-sn-glycerol <=> Phosphatidate. ATP + 1,2-Diacyl-sn-glycerol <=> ADP + Phosphatidate (R02240, EC 2.7.1.107). Catalysed by diacylglycerol kinase (ATP): LM5578_1953.
* Phosphatidylethanolamine <=> 1,2-Diacyl-sn-glycerol. Phosphatidylethanolamine + H2O <=> 1,2-Diacyl-sn-glycerol + Ethanolamine phosphate (R02052, EC 3.1.4.3). Catalysed by phospholipase C: plcB.
* ADP <=> ATP. ATP + NDP <=> ADP + Nucleoside triphosphate (R00331, EC 2.7.4.6). Catalysed by nucleoside-diphosphate kinase: ndk (LM5578_2130).
* L-Glutamate 5-semialdehyde <=> L-Glutamyl 5-phosphate. L-Glutamate 5-semialdehyde + Orthophosphate + NADP+ <=> L-Glutamyl 5-phosphate + NADPH + H+ (R03313, EC 1.2.1.41). Catalysed by glutamate-5-semialdehyde dehydrogenase: proA (LM5578_1397).
* N-Acetyl-L-glutamate 5-semialdehyde <=> N-Acetyl-L-glutamate 5-phosphate. N-Acetyl-L-glutamate 5-semialdehyde + Orthophosphate + NADP+ <=> N-Acetyl-L-glutamate 5-phosphate + NADPH + H+ (R03443, EC 1.2.1.38). Catalysed by N-acetyl-gamma-glutamyl-phosphate reductase: argC (LM5578_1738).
* sn-Glycerol 3-phosphate <=> Glycerone phosphate. sn-Glycerol 3-phosphate + NAD+ <=> Glycerone phosphate + NADH + H+ (R00842, EC 1.1.1.94). Catalysed by glycerol-3-phosphate dehydrogenase (NAD(P)+): gpsA (LM5578_2137).
* sn-Glycerol 3-phosphate <=> Glycerone phosphate. sn-Glycerol 3-phosphate + NADP+ <=> Glycerone phosphate + NADPH + H+ (R00844, EC 1.1.1.94). Catalysed by glycerol-3-phosphate dehydrogenase (NAD(P)+): gpsA.
* sn-Glycerol 3-phosphate <=> Glycerone phosphate. sn-Glycerol 3-phosphate + FAD <=> Glycerone phosphate + FADH2 (R00848, EC 1.1.5.3). Catalysed by glycerol-3-phosphate dehydrogenase: glpD (LM5578_1431).
* sn-Glycerol 3-phosphate <=> 1-Acyl-sn-glycerol 3-phosphate. Acyl phosphate + sn-Glycerol 3-phosphate <=> 1-Acyl-sn-glycerol 3-phosphate + Orthophosphate (R12241, EC 2.3.1.275). Catalysed by acyl phosphate:glycerol-3-phosphate acyltransferase: LM5578_1422.
* D-Ribulose 5-phosphate <=> D-Xylulose 5-phosphate (R01529, EC 5.1.3.1). Catalysed by ribulose-phosphate 3-epimerase: LM5578_0199, LM5578_0201, LM5578_0522, LM5578_0528, LM5578_0815, LM5578_2020.
* 2-Polyprenyl-6-methoxy-1,4-benzoquinone <=> 2-Polyprenyl-3-methyl-6-methoxy-1,4-benzoquinone. 2-Polyprenyl-6-methoxy-1,4-benzoquinone + S-Adenosyl-L-methionine <=> 2-Polyprenyl-3-methyl-6-methoxy-1,4-benzoquinone + S-Adenosyl-L-homocysteine (R08774). Catalysed by demethylmenaquinone methyltransferase / 2-methoxy-6-polyprenyl-1,4-benzoquinol methylase: ubiE.
* D-Fructose 6-phosphate <=> D-Fructose 1,6-bisphosphate. ATP + D-Fructose 6-phosphate <=> ADP + D-Fructose 1,6-bisphosphate (R00756, EC 2.7.1.11). Catalysed by 6-phosphofructokinase 1: pfkA (LM5578_1717).
* D-Fructose 1,6-bisphosphate <=> Glycerone phosphate + D-Glyceraldehyde 3-phosphate (R01068, EC 4.1.2.13). Catalysed by fructose-bisphosphate aldolase, class II: LM5578_0394, LM5578_2336, LM5578_2337.
* D-Glyceraldehyde 3-phosphate <=> Glycerone phosphate (R01015, EC 5.3.1.1). Catalysed by triosephosphate isomerase (TIM): LM5578_0381, tpi (LM5578_2652).
* D-Glyceraldehyde 3-phosphate <=> 3-Phospho-D-glyceroyl phosphate. D-Glyceraldehyde 3-phosphate + Orthophosphate + NAD+ <=> 3-Phospho-D-glyceroyl phosphate + NADH + H+ (R01061, EC 1.2.1.12). Catalysed by glyceraldehyde 3-phosphate dehydrogenase (phosphorylating): gap (LM5578_2654).
* D-Glyceraldehyde 3-phosphate + D-Fructose 6-phosphate <=> D-Erythrose 4-phosphate + D-Xylulose 5-phosphate. D-Fructose 6-phosphate + D-Glyceraldehyde 3-phosphate <=> D-Erythrose 4-phosphate + D-Xylulose 5-phosphate (R01067, EC 2.2.1.1). Catalysed by transketolase: LM5578_0200, LM5578_0377, LM5578_1114, LM5578_1115, tkt (LM5578_1443).
* D-Glyceraldehyde 3-phosphate + Sedoheptulose 7-phosphate <=> D-Xylulose 5-phosphate + D-Ribose 5-phosphate. Sedoheptulose 7-phosphate + D-Glyceraldehyde 3-phosphate <=> D-Ribose 5-phosphate + D-Xylulose 5-phosphate (R01641, EC 2.2.1.1). Catalysed by transketolase: LM5578_0200, LM5578_0377, LM5578_1114, LM5578_1115, tkt.
* D-Ribose 5-phosphate <=> 5-Phospho-alpha-D-ribose 1-diphosphate. ATP + D-Ribose 5-phosphate <=> AMP + 5-Phospho-alpha-D-ribose 1-diphosphate (R01049, EC 2.7.6.1). Catalysed by ribose-phosphate pyrophosphokinase: LM5578_0532, prs (LM5578_2819).
* D-Ribose 5-phosphate <=> D-Ribulose 5-phosphate (R01056, EC 5.3.1.6). Catalysed by ribose 5-phosphate isomerase A: LM5578_1057; ribose 5-phosphate isomerase B: LM5578_0186, LM5578_0198, LM5578_0380, LM5578_0521, LM5578_0816.
* D-Glyceraldehyde 3-phosphate + Sedoheptulose 7-phosphate <=> D-Erythrose 4-phosphate + D-Fructose 6-phosphate. Sedoheptulose 7-phosphate + D-Glyceraldehyde 3-phosphate <=> D-Erythrose 4-phosphate + D-Fructose 6-phosphate (R08575, EC 2.2.1.2). Catalysed by transaldolase: LM5578_0116, LM5578_0378.
* D-Fructose 6-phosphate <=> D-Fructose 1,6-bisphosphate. D-Fructose 1,6-bisphosphate + H2O <=> D-Fructose 6-phosphate + Orthophosphate (R00762, EC 3.1.3.11). Catalysed by fructose-1,6-bisphosphatase III: fbp (LM5578_0909).
* 2-Oxoadipate <=> Glutaryl-CoA. 2-Oxoadipate + CoA + NAD+ <=> Glutaryl-CoA + CO2 + NADH + H+ (R01933, EC 1.2.1.-). Catalysed by dihydrolipoyl dehydrogenase: pdhD, LM5578_1511.
* Indole <=> L-Tryptophan. L-Serine + Indole <=> L-Tryptophan + H2O (R00674, EC 4.2.1.20). Catalysed by tryptophan synthase alpha chain: trpA; tryptophan synthase beta chain: trpB.
* 2,3,4,5-Tetrahydrodipicolinate <=> N-Acetyl-L-2-amino-6-oxopimelate. 2,3,4,5-Tetrahydrodipicolinate + Acetyl-CoA + H2O <=> N-Acetyl-L-2-amino-6-oxopimelate + CoA (R04364, EC 2.3.1.89). Catalysed by tetrahydrodipicolinate N-acetyltransferase: LM5578_1093.
* L-Arginine <=> L-Citrulline. L-Arginine + H2O <=> L-Citrulline + Ammonia (R00552, EC 3.5.3.6). Catalysed by arginine deiminase: LM5578_2973.
* Agmatine <=> N-Carbamoylputrescine. Agmatine + H2O <=> N-Carbamoylputrescine + Ammonia (R01416, EC 3.5.3.12). Catalysed by agmatine deiminase: LM5578_2976, LM5578_2978.
* Prephenate <=> 3-(4-Hydroxyphenyl)pyruvate. Prephenate + NAD+ <=> 3-(4-Hydroxyphenyl)pyruvate + CO2 + NADH + H+ (R01728, EC 1.3.1.12). Catalysed by prephenate dehydrogenase: tyrA (LM5578_2125).
* Isocitrate <=> Oxalosuccinate. Isocitrate + NADP+ <=> Oxalosuccinate + NADPH + H+ (R01899, EC 1.1.1.42). Catalysed by isocitrate dehydrogenase: citC (LM5578_1712).
* Oxalosuccinate <=> 2-Oxoglutarate. Oxalosuccinate <=> 2-Oxoglutarate + CO2 (R00268, EC 1.1.1.42). Catalysed by isocitrate dehydrogenase: citC.
* (S)-Malate <=> Fumarate. (S)-Malate <=> Fumarate + H2O (R01082, EC 4.2.1.2). Catalysed by fumarate hydratase, class II: fumC (LM5578_2428).
* D-Glucose 1-phosphate <=> alpha-D-Glucose 6-phosphate (R00959, EC 5.4.2.2). Catalysed by phosphoglucomutase: LM5578_2670.
* alpha-D-Glucose 6-phosphate <=> beta-D-Glucose 6-phosphate (R02739, EC 5.3.1.9). Catalysed by glucose-6-phosphate isomerase: pgi (LM5578_2566).
* beta-D-Glucose 6-phosphate <=> D-Glucono-1,5-lactone 6-phosphate. beta-D-Glucose 6-phosphate + NADP+ <=> D-Glucono-1,5-lactone 6-phosphate + NADPH + H+ (R02736, EC 1.1.1.363, 1.1.1.49). Catalysed by glucose-6-phosphate 1-dehydrogenase: LM5578_2179.
* D-Glucono-1,5-lactone 6-phosphate <=> 6-Phospho-D-gluconate. D-Glucono-1,5-lactone 6-phosphate + H2O <=> 6-Phospho-D-gluconate (R02035, EC 3.1.1.31). Catalysed by 6-phosphogluconolactonase: LM5578_0586.
* 6-Phospho-D-gluconate <=> D-Ribulose 5-phosphate. 6-Phospho-D-gluconate + NADP+ <=> D-Ribulose 5-phosphate + CO2 + NADPH + H+ (R01528, EC 1.1.1.44). Catalysed by 6-phosphogluconate dehydrogenase: LM5578_1517.
* 6-Phospho-D-gluconate <=> D-Ribulose 5-phosphate. 6-Phospho-D-gluconate + NAD+ <=> D-Ribulose 5-phosphate + CO2 + NADH + H+ (R10221, EC 1.1.1.343). Catalysed by 6-phosphogluconate dehydrogenase: LM5578_1517.
* beta-D-Glucose 6-phosphate <=> D-Glucono-1,5-lactone 6-phosphate. beta-D-Glucose 6-phosphate + NAD+ <=> D-Glucono-1,5-lactone 6-phosphate + NADH + H+ (R10907, EC 1.1.1.363). Catalysed by glucose-6-phosphate 1-dehydrogenase: LM5578_2179.
* alpha-D-Glucose 6-phosphate <=> beta-D-Fructose 6-phosphate (R02740, EC 5.3.1.9). Catalysed by glucose-6-phosphate isomerase: pgi.
* alpha-D-Glucose 6-phosphate <=> D-Fructose 6-phosphate (R13199, EC 5.3.1.9). Catalysed by glucose-6-phosphate isomerase: pgi.
* D-Glucose 1-phosphate <=> D-Glucose 6-phosphate (R08639, EC 5.4.2.2). Catalysed by phosphoglucomutase: LM5578_2670.
* D-Glucose 6-phosphate <=> D-Glucose. ATP + D-Glucose <=> ADP + D-Glucose 6-phosphate (R00299, EC 2.7.1.2). Catalysed by glucokinase: LM5578_1478.
* D-Gluconic acid <=> 6-Phospho-D-gluconate. ATP + D-Gluconic acid <=> ADP + 6-Phospho-D-gluconate (R01737, EC 2.7.1.12). Catalysed by gluconokinase: LM5578_0148.
* D-Glucose 6-phosphate <=> D-Fructose 6-phosphate (R00771, EC 5.3.1.9). Catalysed by glucose-6-phosphate isomerase: pgi.
* 1D-myo-Inositol 3-phosphate <=> myo-Inositol. 1D-myo-Inositol 3-phosphate + H2O <=> myo-Inositol + Orthophosphate (R01187, EC 3.1.3.25). Catalysed by myo-inositol-1(or 4)-monophosphatase: LM5578_1149.
* Starch <=> Maltose + Dextrin. Starch <=> Dextrin + Maltose (R02112, EC 3.2.1.133). Catalysed by cyclomaltodextrinase / maltogenic alpha-amylase / neopullulanase: LM5578_2329.
* Maltodextrin <=> Maltose. Maltodextrin + H2O <=> Maltose (R11262, EC 3.2.1.133). Catalysed by cyclomaltodextrinase / maltogenic alpha-amylase / neopullulanase: LM5578_2329.
* L-Homoserine <=> O-Succinyl-L-homoserine. Succinyl-CoA + L-Homoserine <=> CoA + O-Succinyl-L-homoserine (R01777, EC 2.3.1.46). Catalysed by homoserine O-acetyltransferase/O-succinyltransferase: metX (LM5578_0622).
* O-Succinyl-L-homoserine <=> Succinate + L-Cystathionine. O-Succinyl-L-homoserine + L-Cysteine <=> L-Cystathionine + Succinate (R03260, EC 2.5.1.48). Catalysed by cystathionine gamma-synthase: LM5578_1827.
* L-Threonine <=> 2-Oxobutanoate. L-Threonine <=> 2-Oxobutanoate + Ammonia (R00996, EC 4.3.1.19). Catalysed by threonine dehydratase: ilvA.
* Penicillin <=> 6-Aminopenicillanate. Penicillin + H2O <=> Carboxylate + 6-Aminopenicillanate (R02170, EC 3.5.1.11). Catalysed by penicillin V amidase: LM5578_0479.
* Fe-coproporphyrin III <=> Coproporphyrin III. Fe-coproporphyrin III + 2 H+ <=> Coproporphyrin III + Fe2+ (R11329, EC 4.99.1.9). Catalysed by protoporphyrin/coproporphyrin ferrochelatase: hemH.
* Aminofructose 6-phosphate <=> Iminoerythrose 4-phosphate. Aminofructose 6-phosphate + D-Ribose 5-phosphate <=> Iminoerythrose 4-phosphate + Sedoheptulose 7-phosphate (R06590, EC 2.2.1.1). Catalysed by transketolase: LM5578_0200, LM5578_0377, LM5578_1114, LM5578_1115, tkt.
* AMP <=> ADP. ATP + AMP <=> 2 ADP (R00127, EC 2.7.4.3). Catalysed by adenylate kinase: adk (LM5578_0249).
* IMP <=> 1-(5'-Phosphoribosyl)-5-formamido-4-imidazolecarboxamide. IMP + H2O <=> 1-(5'-Phosphoribosyl)-5-formamido-4-imidazolecarboxamide (R01127, EC 3.5.4.10). Catalysed by phosphoribosylaminoimidazolecarboxamide formyltransferase / IMP cyclohydrolase: purH (LM5578_1965).
* IMP <=> Xanthosine 5'-phosphate. IMP + NAD+ + H2O <=> Xanthosine 5'-phosphate + NADH + H+ (R01130, EC 1.1.1.205). Catalysed by IMP dehydrogenase: guaB (LM5578_0101), LM5578_2886.
* Xanthosine 5'-phosphate <=> Xanthine. Xanthosine 5'-phosphate + Diphosphate <=> Xanthine + 5-Phospho-alpha-D-ribose 1-diphosphate (R02142, EC 2.4.2.22, 2.4.2.8). Catalysed by xanthine phosphoribosyltransferase: LM5578_2086; bifunctional protein TilS/HprT: LM5578_2799.
* Xanthosine 5'-phosphate <=> Xanthosine. Xanthosine 5'-phosphate + H2O <=> Xanthosine + Orthophosphate (R02719, EC 3.1.3.5). Catalysed by 5'-nucleotidase: LM5578_2888.
* Xanthosine <=> Xanthine. Xanthosine + Orthophosphate <=> Xanthine + alpha-D-Ribose 1-phosphate (R02297, EC 2.4.2.1). Catalysed by purine-nucleoside phosphorylase: pnp (LM5578_2154); purine-nucleoside phosphorylase: deoD (LM5578_2058).
* L-Asparagine <=> L-Aspartate. L-Asparagine + H2O <=> L-Aspartate + Ammonia (R00485, EC 3.5.1.1). Catalysed by L-asparaginase: LM5578_2141.
* L-Asparagine <=> L-Aspartate. ATP + L-Aspartate + L-Glutamine + H2O <=> AMP + Diphosphate + L-Asparagine + L-Glutamate (R00578, EC 6.3.5.4). Catalysed by asparagine synthase (glutamine-hydrolysing): ansB (LM5578_1810).
* (S)-Lactate <=> Pyruvate. (S)-Lactate + NAD+ <=> Pyruvate + NADH + H+ (R00703, EC 1.1.1.27). Catalysed by L-lactate dehydrogenase: LM5578_1679, LM5578_1814, ldh (LM5578_2808).
* Ethanol <=> Acetaldehyde. Ethanol + NAD+ <=> Acetaldehyde + NADH + H+ (R00754, EC 1.1.1.1). Catalysed by acetaldehyde dehydrogenase / alcohol dehydrogenase: LM5578_1781.
* 5-Phosphoribosylamine <=> 5-Phospho-alpha-D-ribose 1-diphosphate. 5-Phosphoribosylamine + Diphosphate + L-Glutamate <=> L-Glutamine + 5-Phospho-alpha-D-ribose 1-diphosphate + H2O (R01072, EC 2.4.2.14). Catalysed by amidophosphoribosyltransferase: purF (LM5578_1968).
* L-Leucine <=> 4-Methyl-2-oxopentanoate. L-Leucine + 2-Oxoglutarate <=> 4-Methyl-2-oxopentanoate + L-Glutamate (R01090, EC 2.6.1.42). Catalysed by branched-chain amino acid aminotransferase: LM5578_1060.
* alpha-D-Glucose <=> beta-D-Glucose (R01602, EC 5.1.3.3). Catalysed by aldose 1-epimerase: LM5578_2671.
* beta-D-Glucose <=> beta-D-Glucose 6-phosphate. ATP + beta-D-Glucose <=> ADP + beta-D-Glucose 6-phosphate (R01600, EC 2.7.1.2). Catalysed by glucokinase: LM5578_1478.
* Apo-[acyl-carrier protein] <=> Acyl-carrier protein. CoA + Apo-[acyl-carrier protein] <=> Adenosine 3',5'-bisphosphate + Acyl-carrier protein (R01625, EC 2.7.8.7). Catalysed by holo-[acyl-carrier protein] synthase: LM5578_0965.
* alpha-D-Glucose <=> alpha-D-Glucose 6-phosphate. ATP + alpha-D-Glucose <=> ADP + alpha-D-Glucose 6-phosphate (R01786, EC 2.7.1.2). Catalysed by glucokinase: LM5578_1478.
* N-Acetylornithine <=> N-Acetyl-L-glutamate 5-semialdehyde. N-Acetylornithine + 2-Oxoglutarate <=> N-Acetyl-L-glutamate 5-semialdehyde + L-Glutamate (R02283, EC 2.6.1.11). Catalysed by acetylornithine/N-succinyldiaminopimelate aminotransferase: argD (LM5578_1735).
* Prunasin <=> Mandelonitrile. Prunasin + H2O <=> Mandelonitrile + D-Glucose (R02558, EC 3.2.1.21). Catalysed by beta-glucosidase: LM5578_0078, LM5578_1929; beta-glucosidase: LM5578_0406.
* N6-Acetyl-LL-2,6-diaminoheptanedioate <=> LL-2,6-Diaminoheptanedioate. N6-Acetyl-LL-2,6-diaminoheptanedioate + H2O <=> Acetate + LL-2,6-Diaminoheptanedioate (R02733, EC 3.5.1.47). Catalysed by N-acetyldiaminopimelate deacetylase: LM5578_1094.
* Prunasin <=> Amygdalin. Prunasin + D-Glucose <=> Amygdalin + H2O (R02985, EC 3.2.1.21). Catalysed by beta-glucosidase: LM5578_0078, LM5578_1929; beta-glucosidase: LM5578_0406.
* Links (S)-2-Methylbutanoyl-CoA and CoA. (S)-2-Methylbutanoyl-CoA + Enzyme N6-(dihydrolipoyl)lysine <=> CoA + [Dihydrolipoyllysine-residue (2-methylpropanoyl)transferase] S-(2-methylbutanoyl)dihydrolipoyllysine (R03174, EC 2.3.1.168). Catalysed by 2-oxoisovalerate dehydrogenase E2 component (dihydrolipoyl transacylase): LM5578_1514.
* 5-Phosphoribosylamine <=> 5'-Phosphoribosylglycinamide. ATP + 5-Phosphoribosylamine + Glycine <=> ADP + Orthophosphate + 5'-Phosphoribosylglycinamide (R04144, EC 6.3.4.13). Catalysed by phosphoribosylamine---glycine ligase: purD (LM5578_1964).
* 5'-Phosphoribosylglycinamide <=> 5'-Phosphoribosyl-N-formylglycinamide. 10-Formyltetrahydrofolate + 5'-Phosphoribosylglycinamide <=> Tetrahydrofolate + 5'-Phosphoribosyl-N-formylglycinamide (R04325, EC 2.1.2.2). Catalysed by phosphoribosylglycinamide formyltransferase 1: purN (LM5578_1966).
* 5'-Phosphoribosyl-N-formylglycinamide <=> 2-(Formamido)-N1-(5'-phosphoribosyl)acetamidine. ATP + 5'-Phosphoribosyl-N-formylglycinamide + L-Glutamine + H2O <=> ADP + Orthophosphate + 2-(Formamido)-N1-(5'-phosphoribosyl)acetamidine + L-Glutamate (R04463, EC 6.3.5.3). Catalysed by phosphoribosylformylglycinamidine synthase subunit PurS: LM5578_1971; phosphoribosylformylglycinamidine synthase subunit PurQ / glutaminase: purL; phosphoribosylformylglycinamidine synthase subunit PurL: purQ (LM5578_1969).
* 2-(Formamido)-N1-(5'-phosphoribosyl)acetamidine <=> Aminoimidazole ribotide. ATP + 2-(Formamido)-N1-(5'-phosphoribosyl)acetamidine <=> ADP + Orthophosphate + Aminoimidazole ribotide (R04208, EC 6.3.3.1). Catalysed by phosphoribosylformylglycinamidine cyclo-ligase: purM (LM5578_1967).
* Aminoimidazole ribotide <=> 5-Carboxyamino-1-(5-phospho-D-ribosyl)imidazole. ATP + Aminoimidazole ribotide + HCO3- <=> ADP + Orthophosphate + 5-Carboxyamino-1-(5-phospho-D-ribosyl)imidazole (R07404, EC 6.3.4.18). Catalysed by 5-(carboxyamino)imidazole ribonucleotide synthase: purK (LM5578_1974).
* 5-Carboxyamino-1-(5-phospho-D-ribosyl)imidazole <=> 1-(5-Phospho-D-ribosyl)-5-amino-4-imidazolecarboxylate (R07405, EC 5.4.99.18). Catalysed by 5-(carboxyamino)imidazole ribonucleotide mutase: purE (LM5578_1975).
* 1-(5-Phospho-D-ribosyl)-5-amino-4-imidazolecarboxylate <=> 1-(5'-Phosphoribosyl)-5-amino-4-(N-succinocarboxamide)-imidazole. ATP + 1-(5-Phospho-D-ribosyl)-5-amino-4-imidazolecarboxylate + L-Aspartate <=> ADP + Orthophosphate + 1-(5'-Phosphoribosyl)-5-amino-4-(N-succinocarboxamide)-imidazole (R04591, EC 6.3.2.6). Catalysed by phosphoribosylaminoimidazole-succinocarboxamide synthase: purC (LM5578_1972).
* 1-(5'-Phosphoribosyl)-5-amino-4-(N-succinocarboxamide)-imidazole <=> 1-(5'-Phosphoribosyl)-5-amino-4-imidazolecarboxamide. 1-(5'-Phosphoribosyl)-5-amino-4-(N-succinocarboxamide)-imidazole <=> Fumarate + 1-(5'-Phosphoribosyl)-5-amino-4-imidazolecarboxamide (R04559, EC 4.3.2.2). Catalysed by adenylosuccinate lyase: purB (LM5578_1973).
* 1-(5'-Phosphoribosyl)-5-amino-4-imidazolecarboxamide <=> 1-(5'-Phosphoribosyl)-5-formamido-4-imidazolecarboxamide. 10-Formyltetrahydrofolate + 1-(5'-Phosphoribosyl)-5-amino-4-imidazolecarboxamide <=> Tetrahydrofolate + 1-(5'-Phosphoribosyl)-5-formamido-4-imidazolecarboxamide (R04560, EC 2.1.2.3). Catalysed by phosphoribosylaminoimidazolecarboxamide formyltransferase / IMP cyclohydrolase: purH.
* N6-Acetyl-LL-2,6-diaminoheptanedioate <=> N-Acetyl-L-2-amino-6-oxopimelate. N6-Acetyl-LL-2,6-diaminoheptanedioate + 2-Oxoglutarate <=> N-Acetyl-L-2-amino-6-oxopimelate + L-Glutamate (R04467, EC 2.6.1.-). Catalysed by aminotransferase: LM5578_1088.
* 2-Octaprenyl-6-methoxy-1,4-benzoquinone <=> 2-Octaprenyl-3-methyl-6-methoxy-1,4-benzoquinone. 2-Octaprenyl-6-methoxy-1,4-benzoquinone + S-Adenosyl-L-methionine <=> 2-Octaprenyl-3-methyl-6-methoxy-1,4-benzoquinone + S-Adenosyl-L-homocysteine (R04990). Catalysed by demethylmenaquinone methyltransferase / 2-methoxy-6-polyprenyl-1,4-benzoquinol methylase: ubiE.
* Links Sinigrin and Sinigrin-6-phosphate. Sinigrin + Protein N(pi)-phospho-L-histidine <=> Sinigrin-6-phosphate + Protein histidine (R13791, EC 2.7.1.-). Catalysed by beta-glucoside PTS system EIICBA component: bvrB (LM5578_0072), LM5578_0086, LM5578_0818, LM5578_1117, LM5578_2995.
* UDP-glucose <=> D-Glucose 1-phosphate. UTP + D-Glucose 1-phosphate <=> Diphosphate + UDP-glucose (R00289, EC 2.7.7.9). Catalysed by UTP--glucose-1-phosphate uridylyltransferase: LM5578_1161.
* D-Fructose <=> D-Fructose 6-phosphate. ATP + D-Fructose <=> ADP + D-Fructose 6-phosphate (R00760, EC 2.7.1.4). Catalysed by fructokinase: LM5578_0892.
* Sucrose <=> D-Fructose. Sucrose + H2O <=> D-Fructose + D-Glucose (R00801, EC 3.2.1.20). Catalysed by alpha-glucosidase: LM5578_2835.
* (S)-3-Methyl-2-oxopentanoic acid + Enzyme N6-(lipoyl)lysine <=> [Dihydrolipoyllysine-residue (2-methylpropanoyl)transferase] S-(2-methylbutanoyl)dihydrolipoyllysine + CO2 (R04225, EC 1.2.4.4). Catalysed by 2-oxoisovalerate dehydrogenase E1 component subunit alpha: LM5578_1512; 2-oxoisovalerate dehydrogenase E1 component subunit beta: LM5578_1513.
* Enzyme N6-(dihydrolipoyl)lysine + NAD+ <=> Enzyme N6-(lipoyl)lysine + NADH + H+ (R07618, EC 1.8.1.4). Catalysed by dihydrolipoyl dehydrogenase: pdhD, LM5578_1511.
* Sinigrin-6-phosphate + H2O <=> Allyl isothiocyanate + Sulfate + D-Glucose 6-phosphate (R13792, EC 3.2.1.86). Catalysed by 6-phospho-beta-glucosidase: LM5578_0087, LM5578_0097, LM5578_0305, LM5578_0316, LM5578_0357, LM5578_0602, LM5578_0819, LM5578_0998, LM5578_3004.

Other genes on the map
* LM5578_2069: pyruvate phosphate dikinase [K01006; EC 2.7.9.1]
* plsX (LM5578_2011): putative glycerol-3-phosphate acyltransferase PlsX [K03621; EC 2.3.1.274]

Modules complete in this genome
* Valine/isoleucine biosynthesis, pyruvate => valine / 2-oxobutanoate => isoleucine (M00019)
* Cysteine biosynthesis, serine => cysteine (M00021)
* Shikimate pathway, phosphoenolpyruvate + erythrose-4P => chorismate (M00022)
* Tryptophan biosynthesis, chorismate => tryptophan (M00023)
* C10-C20 isoprenoid biosynthesis, bacteria (M00364)
* Histidine biosynthesis, PRPP => histidine (M00026)
* Menaquinone biosynthesis, chorismate (+ polyprenyl-PP) => menaquinol (M00116)
* Pantothenate biosynthesis, valine/L-aspartate => pantothenate (M00119)
* Threonine biosynthesis, aspartate => homoserine => threonine (M00018)
* C5 isoprenoid biosynthesis, non-mevalonate pathway (M00096)
* Leucine biosynthesis, 2-oxoisovalerate => 2-oxoisocaproate (M00432)
* dTDP-L-Rha biosynthesis, Glc-1P => dTDP-L-Rha (M00793)

Related pathways
* Glycolysis / Gluconeogenesis; Citrate cycle (TCA cycle); Pentose phosphate pathway; Ubiquinone and other terpenoid-quinone biosynthesis; Arginine biosynthesis; Purine metabolism; Alanine, aspartate and glutamate metabolism; Glycine, serine and threonine metabolism; Monobactam biosynthesis; Cysteine and methionine metabolism; Valine, leucine and isoleucine degradation; Valine, leucine and isoleucine biosynthesis; Lysine biosynthesis; Carbapenem biosynthesis; Histidine metabolism; Tryptophan metabolism; Phenylalanine, tyrosine and tryptophan biosynthesis; Novobiocin biosynthesis; Cyanoamino acid metabolism; Starch and sucrose metabolism; Streptomycin biosynthesis; Polyketide sugar unit biosynthesis; Acarbose and validamycin biosynthesis; Glycerophospholipid metabolism; Glyoxylate and dicarboxylate metabolism; Butanoate metabolism; Riboflavin metabolism; Pantothenate and CoA biosynthesis; Porphyrin metabolism; Terpenoid backbone biosynthesis; Carotenoid biosynthesis; Biosynthesis of various plant secondary metabolites
